AGORA2 Rothia mucilaginosa DY 18: Transport, extracellular
Organism: Rothia mucilaginosa DY 18
131 reactions and 78 genes.

reaction | equation | compartment | EC | gene rule | PMID
26DAPt2r: meso-2,6-Diaminoheptanedioate transport via proton symport, reversible | meso-2,6-Diaminoheptanedioate [extracellular space] + H+ [extracellular space] <-> meso-2,6-Diaminoheptanedioate [cytosol] + H+ [cytosol] | several | - | - | -
2DMMQ8abc: 2-Demethylmenaquinone 8 uptake via ABC transporter | 2-Demethylmenaquinone 8 [extracellular space] + ATP [cytosol] + H2O [cytosol] -> 2-Demethylmenaquinone 8 [cytosol] + ADP [cytosol] + H+ [cytosol] + phosphate [cytosol] | several | - | - | -
4ABZt2: 4-aminobenzoic acid transport via proton symport | 4-Aminobenzoate [extracellular space] + H+ [extracellular space] -> 4-Aminobenzoate [cytosol] + H+ [cytosol] | several | - | - | -
ACGApts: N-Acetyl-D-glucosamine transport via PEP:Pyr PTS | N-acetyl-D-glucosamine [extracellular space] + Phosphoenolpyruvate [cytosol] -> N-acetyl-D-glucosamine 6-phosphate(2-) [cytosol] + Pyruvate [cytosol] | several | 2.7.1.69 | g.2950.peg.793 and g.2950.peg.478 and unknown genes | -
ACTNdiff: R acetoin diffusion | (R)-Acetoin [extracellular space] <-> (R)-Acetoin [cytosol] | several | - | - | -
ACtr: acetate transporter | Acetate [extracellular space] <-> Acetate [cytosol] | several | - | - | -
ALAASPabc: L-alanyl-L-aspartate transport via ABC system | L-alanyl-L-aspartate [extracellular space] + ATP [cytosol] + H2O [cytosol] -> ADP [cytosol] + L-alanyl-L-aspartate [cytosol] + H+ [cytosol] + phosphate [cytosol] | several | - | g.2950.peg.972 or g.2950.peg.698 | -
ALAGLNabc: L-alanyl-L-glutamine transport via ABC system | L-alanyl-L-glutamine [extracellular space] + ATP [cytosol] + H2O [cytosol] -> ADP [cytosol] + L-alanyl-L-glutamine [cytosol] + H+ [cytosol] + phosphate [cytosol] | several | - | g.2950.peg.972 or g.2950.peg.698 | -
ALAGLUabc: L-alanyl-L-glutamate transport via ABC system | L-alanyl-L-glutamate [extracellular space] + ATP [cytosol] + H2O [cytosol] -> ADP [cytosol] + L-alanyl-L-glutamate [cytosol] + H+ [cytosol] + phosphate [cytosol] | several | - | g.2950.peg.972 or g.2950.peg.698 | -
ALAGLYabc: L-alanylglycine transport via ABC system | L-alanylglycine [extracellular space] + ATP [cytosol] + H2O [cytosol] -> ADP [cytosol] + L-alanylglycine [cytosol] + H+ [cytosol] + phosphate [cytosol] | several | - | g.2950.peg.972 or g.2950.peg.698 | -
ALAHISabc: L-alanyl-L-histidine transport via ABC system | L-alanyl-L-histidine [extracellular space] + ATP [cytosol] + H2O [cytosol] -> ADP [cytosol] + L-alanyl-L-histidine [cytosol] + H+ [cytosol] + phosphate [cytosol] | several | - | g.2950.peg.972 or g.2950.peg.698 | -
ALALEUabc: L-alanyl-L-leucine transport via ABC system | L-alanyl-L-leucine [extracellular space] + ATP [cytosol] + H2O [cytosol] -> ADP [cytosol] + L-alanyl-L-leucine [cytosol] + H+ [cytosol] + phosphate [cytosol] | several | - | g.2950.peg.972 or g.2950.peg.698 | -
ALAPAT4te: Transport of Alanine via Pat4 | L-alanine [extracellular space] <-> L-alanine [cytosol] | several | - | 680646.3.1272.peg or 680646.3.1443.peg or 680646.3.1444.peg | -
ALATHRabc: L-alanyl-L-threonine transport via ABC system | L-alanyl-L-threonine [extracellular space] + ATP [cytosol] + H2O [cytosol] -> ADP [cytosol] + L-alanyl-L-threonine [cytosol] + H+ [cytosol] + phosphate [cytosol] | several | - | g.2950.peg.972 or g.2950.peg.698 | -
ARBTpts: arbutin transport via PEP:Pyr PTS | Arbutin [extracellular space] + Phosphoenolpyruvate [cytosol] -> Arbutin 6-phosphate [cytosol] + Pyruvate [cytosol] | several | - | unknown genes and g.2950.peg.478 and unknown gene and g.2950.peg.793 | -
ARGabc: L-arginine transport via ABC system | L-arginine [extracellular space] + ATP [cytosol] + H2O [cytosol] -> ADP [cytosol] + L-arginine [cytosol] + H+ [cytosol] + phosphate [cytosol] | several | 3.6.3.21 | - | -
ASNt2r: L-asparagine reversible transport via proton symport | L-asparagine [extracellular space] + H+ [extracellular space] <-> L-asparagine [cytosol] + H+ [cytosol] | several | - | - | -
BTNabc: Biotin transport via ABC system | ATP [cytosol] + Biotin [extracellular space] + H2O [cytosol] -> ADP [cytosol] + Biotin [cytosol] + H+ [cytosol] + phosphate [cytosol] | several | - | 680646.3.935_16.peg or 680646.3.936_18.peg | -
BUTSO3abc: butanesulfonate transport via ABC system | ATP [cytosol] + butanesulfonate [extracellular space] + H2O [cytosol] -> ADP [cytosol] + butanesulfonate [cytosol] + H+ [cytosol] + phosphate [cytosol] | several | - | unknown gene and g.2950.peg.610 and g.2950.peg.763 | -
CAt4i: Calcium transport via proton antiport, irreversible | calcium(2+) [extracellular space] + H+ [cytosol] -> calcium(2+) [cytosol] + H+ [extracellular space] | several | - | - | -
CD2abc1: cadmium transport out via ABC system | ATP [cytosol] + Cadmium [cytosol] + H2O [cytosol] -> ADP [cytosol] + Cadmium [extracellular space] + H+ [cytosol] + phosphate [cytosol] | several | 3.6.3.3, 3.6.3.46 | g.2950.peg.1319 | -
CD2t6r: cadmium transport out via antiport, reversible | Cadmium [cytosol] + H+ [extracellular space] + potassium [extracellular space] <-> Cadmium [extracellular space] + H+ [cytosol] + potassium [cytosol] | several | - | g.2950.peg.1452 | -
Kt1r: potassium transport via uniport reversible (facilitated diffusion) | potassium [extracellular space] <-> potassium [cytosol] | several | - | - | -
Kt3: potassium proton antiporter irreversible | H+ [extracellular space] + potassium [cytosol] -> H+ [cytosol] + potassium [extracellular space] | several | - | g.2950.peg.919 or (g.2950.peg.450 or g.2950.peg.364 or g.2950.peg.374) | -
ZN2t4: Zinc transport out via antiport | H+ [extracellular space] + potassium [extracellular space] + Zinc [cytosol] <-> H+ [cytosol] + potassium [cytosol] + Zinc [extracellular space] | several | - | g.2950.peg.1452 | -
ZNabc: zinc transport via ABC system | ATP [cytosol] + H2O [cytosol] + Zinc [extracellular space] -> ADP [cytosol] + H+ [cytosol] + phosphate [cytosol] + Zinc [cytosol] | several | 3.6.3.5 | g.2950.peg.199 and g.2950.peg.1415 and g.2950.peg.1310 | -
CGLYabc: L-cysteinylglycine transport via ABC system | ATP [cytosol] + L-cysteinylglycine [extracellular space] + H2O [cytosol] -> ADP [cytosol] + L-cysteinylglycine [cytosol] + H+ [cytosol] + phosphate [cytosol] | several | - | g.2950.peg.972 or g.2950.peg.698 | -
CO2t: CO2 Transporter via Diffusion | CO2 [extracellular space] <-> CO2 [cytosol] | several | - | - | -
COBALTt5: cobalt transport in/out via permease (no H+) | Co2+ [cytosol] <-> Co2+ [extracellular space] | several | - | - | -
DALAt2r: D-Alanine Transport via Proton Symport | D-alanine [extracellular space] + H+ [extracellular space] <-> D-alanine [cytosol] + H+ [cytosol] | several | - | (g.2950.peg.76 or g.2950.peg.231 or g.2950.peg.4) or (unknown gene and (g.2950.peg.4 or g.2950.peg.231 or g.2950.peg.76)) | -
DEXTRINabc: Dextrin uptake via ABC transporter | ATP [cytosol] + Dextrin [extracellular space] + H2O [cytosol] -> ADP [cytosol] + Dextrin [cytosol] + H+ [cytosol] + phosphate [cytosol] | several | - | - | -
DSERt2r: d_Serine transport via proton symport | H+ [extracellular space] + D-serine [extracellular space] <-> H+ [cytosol] + D-serine [cytosol] | several | - | g.2950.peg.4 or g.2950.peg.231 or g.2950.peg.76 | -
ETHSO3abc: ethanesulfonate transport via ABC system | ATP [cytosol] + ethanesulfonate [extracellular space] + H2O [cytosol] -> ADP [cytosol] + ethanesulfonate [cytosol] + H+ [cytosol] + phosphate [cytosol] | several | - | unknown gene and g.2950.peg.610 and g.2950.peg.763 | -
FE3abc: iron (III) transport via ABC system | ATP [cytosol] + Fe3+ [extracellular space] + H2O [cytosol] -> ADP [cytosol] + Fe3+ [cytosol] + H+ [cytosol] + phosphate [cytosol] | several | 3.6.3.30 | - | -
FE3t4: iron III transport | Fe3+ [extracellular space] -> Fe3+ [cytosol] | several | - | g.2950.peg.349 and g.2950.peg.232 | -
FRUpts: D-fructose transport via PEP:Pyr PTS | D-Fructose [extracellular space] + Phosphoenolpyruvate [cytosol] -> D-Fructose 1-phosphate [cytosol] + Pyruvate [cytosol] | several | - | g.2950.peg.930 and g.2950.peg.793 and g.2950.peg.478 and g.2950.peg.930 and g.2950.peg.930 | -
FUMt2r: fumarate reversible transport via symport | Fumarate [extracellular space] + H+ [extracellular space] <-> Fumarate [cytosol] + H+ [cytosol] | several | - | g.2950.peg.825 | -
GALTpts: Galactitol transport via PEP:Pyr PTS | galactitol [extracellular space] + Phosphoenolpyruvate [cytosol] -> Galactitol 1-phosphate [cytosol] + Pyruvate [cytosol] | several | - | g.2950.peg.793 and g.2950.peg.478 and unknown genes | -
GAMpts: D-glucosamine transport via PEP:Pyr PTS | D-Glucosamine [extracellular space] + Phosphoenolpyruvate [cytosol] -> D-Glucosamine 6-phosphate [cytosol] + Pyruvate [cytosol] | several | - | g.2950.peg.793 and g.2950.peg.478 | -
GCALDt: Glycoaldehydye reversible transport | glycolaldehyde [extracellular space] <-> glycolaldehyde [cytosol] | several | - | - | -
GLCabc: D-glucose transport via ABC system | ATP [cytosol] + D-glucose [extracellular space] + H2O [cytosol] -> ADP [cytosol] + D-glucose [cytosol] + H+ [cytosol] + phosphate [cytosol] | several | 3.6.3.17 | - | -
GLCpts: D-glucose transport via PEP:Pyr PTS | D-glucose [extracellular space] + Phosphoenolpyruvate [cytosol] -> D-Glucose 6-phosphate [cytosol] + Pyruvate [cytosol] | several | - | unknown genes and g.2950.peg.1425) or (g.2950.peg.1425 and g.2950.peg.793 and unknown genes and g.2950.peg.478) | -
GLUt2r: L-glutamate transport via proton symport, reversible | L-glutamate [extracellular space] + H+ [extracellular space] <-> L-glutamate [cytosol] + H+ [cytosol] | several | - | g.2950.peg.750 or g.2950.peg.399 | -
GLYASNabc: Glycyl-L-asparagine transport via ABC system | ATP [cytosol] + Glycyl-L-asparagine [extracellular space] + H2O [cytosol] -> ADP [cytosol] + Glycyl-L-asparagine [cytosol] + H+ [cytosol] + phosphate [cytosol] | several | - | g.2950.peg.972 or g.2950.peg.698 | -
GLYASPabc: Glycyl-L-aspartate transport via ABC system | ATP [cytosol] + Glycyl-L-aspartate [extracellular space] + H2O [cytosol] -> ADP [cytosol] + Glycyl-L-aspartate [cytosol] + H+ [cytosol] + phosphate [cytosol] | several | - | g.2950.peg.972 or g.2950.peg.698 | -
GLYBabc: Glycine betaine transport via ABC system | ATP [cytosol] + glycine betaine [extracellular space] + H2O [cytosol] -> ADP [cytosol] + glycine betaine [cytosol] + H+ [cytosol] + phosphate [cytosol] | several | - | g.2950.peg.316 or (g.2950.peg.370 or g.2950.peg.1502) or g.2950.peg.889 | -
GLYC3Pt: glycerol-3-phosphate transport in via proton symport | Glycerol 3-phosphate [extracellular space] + H+ [extracellular space] <-> Glycerol 3-phosphate [cytosol] + H+ [cytosol] | several | - | g.2950.peg.597 | -
GLYCYSabc: Gly-Cys ABC transporter | ATP [cytosol] + Gly-Cys [extracellular space] + H2O [cytosol] -> ADP [cytosol] + Gly-Cys [cytosol] + H+ [cytosol] + phosphate [cytosol] | several | - | g.2950.peg.972 or g.2950.peg.698 | -
GLYCt: Glycerol Transport via Channel | Glycerol [cytosol] <-> Glycerol [extracellular space] | several | - | g.2950.peg.419 or g.2950.peg.1153 | -
GLYGLNabc: Glycyl-L-glutamine transport via ABC system | ATP [cytosol] + Glycyl-L-glutamine [extracellular space] + H2O [cytosol] -> ADP [cytosol] + Glycyl-L-glutamine [cytosol] + H+ [cytosol] + phosphate [cytosol] | several | - | g.2950.peg.972 or g.2950.peg.698 | -
GLYGLUabc: Glycyl-L-glutamate transport via ABC system | ATP [cytosol] + Glycyl-L-glutamate [extracellular space] + H2O [cytosol] -> ADP [cytosol] + Glycyl-L-glutamate [cytosol] + H+ [cytosol] + phosphate [cytosol] | several | - | g.2950.peg.972 or g.2950.peg.698 | -
GLYLEUPEPT1tc: Transport of Glycylleucine by the Apical Pept1 Amino Acid Transporters | Glycylleucine [extracellular space] + H+ [extracellular space] -> Glycylleucine [cytosol] + H+ [cytosol] | several | - | g.2950.peg.972 or g.2950.peg.698 | -
GLYMETabc: Glycyl-L-methionine transport via ABC system | ATP [cytosol] + Glycyl-L-methionine [extracellular space] + H2O [cytosol] -> ADP [cytosol] + Glycyl-L-methionine [cytosol] + H+ [cytosol] + phosphate [cytosol] | several | - | g.2950.peg.972 or g.2950.peg.698 | -
GLYPHEabc: Glycyl-L-phenylalanine transport via ABC system | ATP [cytosol] + Glycylphenylalanine [extracellular space] + H2O [cytosol] -> ADP [cytosol] + Glycylphenylalanine [cytosol] + H+ [cytosol] + phosphate [cytosol] | several | - | g.2950.peg.972 or g.2950.peg.698 | -
GLYPROabc: Glycyl-L-proline transport via ABC system | ATP [cytosol] + Glycylproline [extracellular space] + H2O [cytosol] -> ADP [cytosol] + Glycylproline [cytosol] + H+ [cytosol] + phosphate [cytosol] | several | - | g.2950.peg.972 or g.2950.peg.698 | -
GLYTYRabc: Glycyl-L-tyrosine transport via ABC system | ATP [cytosol] + Glycyl-L-tyrosine [extracellular space] + H2O [cytosol] -> ADP [cytosol] + Glycyl-L-tyrosine [cytosol] + H+ [cytosol] + phosphate [cytosol] | several | - | g.2950.peg.972 or g.2950.peg.698 | -
GLYt2r: Glycine Reversible Transport via Proton Symport | Glycine [extracellular space] + H+ [extracellular space] <-> Glycine [cytosol] + H+ [cytosol] | several | - | 680646.3.1272_7.peg or 680646.3.1443_7.peg or 680646.3.1444_7.peg | -
GUAt2: guanine transport in via proton symport | Guanine [extracellular space] + H+ [extracellular space] -> Guanine [cytosol] + H+ [cytosol] | several | - | - | -
H2Ot: H2O Transport via Diffusion | H2O [extracellular space] <-> H2O [cytosol] | several | - | - | -
HEMEti: Heme transport via ABC system | ATP [cytosol] + H2O [cytosol] + Protoheme [extracellular space] -> ADP [cytosol] + H+ [cytosol] + Protoheme [cytosol] + phosphate [cytosol] | several | 3.6.3.41 | - | -
HEXSabc: hexanesulfonate transport via ABC system | ATP [cytosol] + H2O [cytosol] + hexanesulfonate [extracellular space] -> ADP [cytosol] + H+ [cytosol] + hexanesulfonate [cytosol] + phosphate [cytosol] | several | - | g.2950.peg.763 and g.2950.peg.610 and unknown gene | -
HG2abc: Mercury (Hg+2) ABC transporter | ATP [cytosol] + H2O [cytosol] + Hg2+ [cytosol] -> ADP [cytosol] + H+ [cytosol] + Hg2+ [extracellular space] + phosphate [cytosol] | several | - | g.2950.peg.1319 | -
HISt2r: L-histidine reversible transport via proton symport | H+ [extracellular space] + L-histidine [extracellular space] <-> H+ [cytosol] + L-histidine [cytosol] | several | - | - | -
HMPyrABC: Hydroxymethylpyrimidine transport via ABC | 4-Amino-5-hydroxymethyl-2-methylpyrimidine [extracellular space] + ATP [cytosol] + H2O [cytosol] -> 4-Amino-5-hydroxymethyl-2-methylpyrimidine [cytosol] + ADP [cytosol] + H+ [cytosol] + phosphate [cytosol] | several | - | 680646.3.1460_28.peg or 680646.3.1461_29.peg or 680646.3.1462_26.peg | -
HYXNti: Hypoxanthine transport irreversible | Hypoxanthine [extracellular space] -> Hypoxanthine [cytosol] | several | - | g.2950.peg.18 or g.2950.peg.877 | -
INSTt2r: Transport of Inositol via Proton Symport | H+ [extracellular space] + myo-inositol [extracellular space] <-> H+ [cytosol] + myo-inositol [cytosol] | several | 2.6.1.42 | g.2950.peg.190 | -
ISETACabc: isethionate transport via ABC system | ATP [cytosol] + H2O [cytosol] + Isethionic acid [extracellular space] -> ADP [cytosol] + H+ [cytosol] + Isethionic acid [cytosol] + phosphate [cytosol] | several | - | g.2950.peg.610 and unknown gene and g.2950.peg.763 | -
LCYSTabc: L-cysteate transport via ABC system | L-cysteate(1-) [extracellular space] + ATP [cytosol] + H2O [cytosol] -> L-cysteate(1-) [cytosol] + ADP [cytosol] + H+ [cytosol] + phosphate [cytosol] | several | - | g.2950.peg.763 and unknown gene and g.2950.peg.610 | -
L_LACt2r: L-Lactate Reversible Transport via Proton Symport | H+ [extracellular space] + L-lactate [extracellular space] <-> H+ [cytosol] + L-lactate [cytosol] | several | - | g.2950.peg.235 or g.2950.peg.492 or g.2950.peg.845 | -
MALTabc: maltose transport via ABC system | ATP [cytosol] + H2O [cytosol] + Maltose [extracellular space] -> ADP [cytosol] + H+ [cytosol] + Maltose [cytosol] + phosphate [cytosol] | several | 3.6.3.19 | - | -
MALTpts: maltose transport via PEP:Pyr PTS | Maltose [extracellular space] + Phosphoenolpyruvate [cytosol] -> Maltose 6-phosphate [cytosol] + Pyruvate [cytosol] | several | - | unknown gene and g.2950.peg.478 and unknown gene and g.2950.peg.793 | -
MANabc: mannose transport via ABC transporter | ATP [cytosol] + H2O [cytosol] + D-Mannose [extracellular space] -> ADP [cytosol] + H+ [cytosol] + D-Mannose [cytosol] + phosphate [cytosol] | several | - | - | -
MANpts: D-mannose transport via PEP:Pyr PTS | D-Mannose [extracellular space] + Phosphoenolpyruvate [cytosol] -> D-Mannose 6-phosphate [cytosol] + Pyruvate [cytosol] | several | - | g.2950.peg.655 or (g.2950.peg.410 and g.2950.peg.410 and g.2950.peg.793 and g.2950.peg.506 and g.2950.peg.478) | -
METALAabc: L-methionyl-L-alanine transport via ABC system | ATP [cytosol] + H2O [cytosol] + L-methionyl-L-alanine [extracellular space] -> ADP [cytosol] + H+ [cytosol] + L-methionyl-L-alanine [cytosol] + phosphate [cytosol] | several | - | g.2950.peg.972 or g.2950.peg.698 | -
METDabc: D-methionine transport via ABC system | ATP [cytosol] + H2O [cytosol] + D-Methionine [extracellular space] -> ADP [cytosol] + H+ [cytosol] + D-Methionine [cytosol] + phosphate [cytosol] | several | - | unknown gene and g.2950.peg.340 and g.2950.peg.122 | -
METSOX1abc: L-methionine S-oxide transport via ABC system | ATP [cytosol] + H2O [cytosol] + L-Methionine Sulfoxide [extracellular space] -> ADP [cytosol] + H+ [cytosol] + L-Methionine Sulfoxide [cytosol] + phosphate [cytosol] | several | - | g.2950.peg.122 and g.2950.peg.340 and unknown gene | -
METSOX2abc: L-methionine R-oxide transport via ABC system | ATP [cytosol] + H2O [cytosol] + L-methionine-R-sulfoxide [extracellular space] -> ADP [cytosol] + H+ [cytosol] + L-methionine-R-sulfoxide [cytosol] + phosphate [cytosol] | several | - | g.2950.peg.340 and g.2950.peg.122 and unknown gene | -
METabc: L-methionine transport via ABC system | ATP [cytosol] + H2O [cytosol] + L-methionine [extracellular space] -> ADP [cytosol] + H+ [cytosol] + L-methionine [cytosol] + phosphate [cytosol] | several | - | 680646.3.1580_23.peg or 680646.3.193_25.peg or 680646.3.194_23.peg or 680646.3.195_24.peg | -
MK8t: Menaquinone Secretion/ Uptake (Menaquinone 8) | Menaquinone 8 [cytosol] <-> Menaquinone 8 [extracellular space] | several | - | - | -
MNLpts: mannitol transport via PEP:Pyr PTS | D-Mannitol [extracellular space] + Phosphoenolpyruvate [cytosol] -> D-Mannitol 1-phosphate [cytosol] + Pyruvate [cytosol] | several | - | unknown gene and g.2950.peg.478 and unknown gene and g.2950.peg.793 and unknown gene | -
MNabc: manganese transport via ABC system | ATP [cytosol] + H2O [cytosol] + Mn2+ [extracellular space] -> ADP [cytosol] + H+ [cytosol] + Mn2+ [cytosol] + phosphate [cytosol] | several | 3.6.3.35 | g.2950.peg.408 and unknown gene and g.2950.peg.266 and (g.2950.peg.888 or g.2950.peg.412) | -
MOPSabc: MOPS transport via ABC system | ATP [cytosol] + H2O [cytosol] + 3-(n-Morpholino)Propanesulfonic Acid [extracellular space] -> ADP [cytosol] + H+ [cytosol] + 3-(n-Morpholino)Propanesulfonic Acid [cytosol] + phosphate [cytosol] | several | - | g.2950.peg.763 and g.2950.peg.610 and unknown gene | -
MSO3abc: methanesulfonate transport via ABC system (periplasm) | ATP [cytosol] + H2O [cytosol] + methanesulfonate [extracellular space] -> ADP [cytosol] + H+ [cytosol] + methanesulfonate [cytosol] + phosphate [cytosol] | several | - | g.2950.peg.763 and unknown gene and g.2950.peg.610 | -
NACt2r: Nicotinic acid transport by proton symport reversible | H+ [cytosol] + Nicotinate [cytosol] <-> H+ [extracellular space] + Nicotinate [extracellular space] | several | - | - | -
NAt3_1: Sodium Proton Antiporter (H:Na Is 1:1) | H+ [extracellular space] + Sodium [cytosol] <-> H+ [cytosol] + Sodium [extracellular space] | several | - | g.2950.peg.453 or (g.2950.peg.984 or g.2950.peg.454 or g.2950.peg.64) or ((g.2950.peg.454 or g.2950.peg.984 or g.2950.peg.64) and unknown gene) | -
NH4tb: Transport of Ammonium ion | Ammonium [extracellular space] <-> Ammonium [cytosol] | several | 3.2.1.18 | - | -
NO3t2: nitrate transport in via proton symport | H+ [extracellular space] + Nitrate [extracellular space] -> H+ [cytosol] + Nitrate [cytosol] | several | - | g.2950.peg.1593 | -
NO3t7: nitrate transport in via nitrite antiport | Nitrite [cytosol] + Nitrate [extracellular space] -> Nitrite [extracellular space] + Nitrate [cytosol] | several | - | 680646.3.391_9.peg | -
O2t: O2 Transport (Diffusion) | O2 [extracellular space] <-> O2 [cytosol] | several | - | - | -
OCDCAt2: Octadecanoate transport via proton symport | H+ [extracellular space] + octadecanoate (n-C18:0) [extracellular space] -> H+ [cytosol] + octadecanoate (n-C18:0) [cytosol] | several | - | - | -
ORNt2r: orntithine reversible transport in via proton symport | H+ [extracellular space] + Ornithine [extracellular space] <-> H+ [cytosol] + Ornithine [cytosol] | several | - | - | -
PBt: Lead (Pb+2) ABC transporter | ATP [cytosol] + H2O [cytosol] + Lead [cytosol] -> ADP [cytosol] + H+ [cytosol] + Lead [extracellular space] + phosphate [cytosol] | several | - | g.2950.peg.1319 | -
PHEt2r: L-phenylalanine reversible transport via proton symport | H+ [extracellular space] + L-phenylalanine [extracellular space] <-> H+ [cytosol] + L-phenylalanine [cytosol] | several | - | 680646.3.1527_17.peg | -
PIt6b: Transport of Orthophosphate | H+ [extracellular space] + phosphate [extracellular space] <-> H+ [cytosol] + phosphate [cytosol] | several | 3.2.1.18 | g.2950.peg.1386 or g.2950.peg.615 | -
PNTOabc: Pantothenate transport via ECF transporter | ATP [cytosol] + H2O [cytosol] + (R)-Pantothenate [extracellular space] -> ADP [cytosol] + H+ [cytosol] + phosphate [cytosol] + (R)-Pantothenate [cytosol] | several | - | - | -
PNTOt4: Pantothenate sodium symporter | Sodium [extracellular space] + (R)-Pantothenate [extracellular space] -> Sodium [cytosol] + (R)-Pantothenate [cytosol] | several | - | 680646.3.315_1.peg | -
PPIt2e: Diphosphate export via proton symport | H+ [cytosol] + Diphosphate [cytosol] -> H+ [extracellular space] + Diphosphate [extracellular space] | several | - | g.2950.peg.1386 or g.2950.peg.615 | -
PROabc: L-proline transport via ABC system | ATP [cytosol] + H2O [cytosol] + L-proline [extracellular space] -> ADP [cytosol] + H+ [cytosol] + phosphate [cytosol] + L-proline [cytosol] | several | - | g.2950.peg.316 or (g.2950.peg.1502 or g.2950.peg.370) | -
PYDAMabc: Pyridoxamine transport via ECF transporter | ATP [cytosol] + H2O [cytosol] + Pyridoxamine [extracellular space] -> ADP [cytosol] + H+ [cytosol] + phosphate [cytosol] + Pyridoxamine [cytosol] | several | - | - | -
PYDXNabc: Pyridoxine transport via ECF transporter | ATP [cytosol] + H2O [cytosol] + Pyridoxine [extracellular space] -> ADP [cytosol] + H+ [cytosol] + phosphate [cytosol] + Pyridoxine [cytosol] | several | - | - | -
PYDXabc: Pyridoxal transport via ECF transporter | ATP [cytosol] + H2O [cytosol] + Pyridoxal [extracellular space] -> ADP [cytosol] + H+ [cytosol] + phosphate [cytosol] + Pyridoxal [cytosol] | several | - | - | -
Q8abc: Ubiquinone-8 uptake via ABC transporter | ATP [cytosol] + H2O [cytosol] + Ubiquinone-8 [extracellular space] -> ADP [cytosol] + H+ [cytosol] + phosphate [cytosol] + Ubiquinone-8 [cytosol] | several | - | - | -
RIBFLVt2: riboflavin transport in via proton symport | H+ [extracellular space] + Riboflavin [extracellular space] -> H+ [cytosol] + Riboflavin [cytosol] | several | - | - | -
r1106: Postulated Transport Reaction | Riboflavin [extracellular space] <-> Riboflavin [cytosol] | several | - | 680646.3.1018.peg | -
SALCpts: salicin transport via PEP:Pyr PTS | Phosphoenolpyruvate [cytosol] + Salicin [extracellular space] -> Pyruvate [cytosol] + Salicin 6-phosphate [cytosol] | several | - | unknown genes and g.2950.peg.478 and g.2950.peg.793 | -
SBTpts: D sorbitol transport via PEPPyr PTS | Phosphoenolpyruvate [cytosol] + D-glucitol [extracellular space] -> Pyruvate [cytosol] + D-Sorbitol 6-phosphate [cytosol] | several | - | g.2950.peg.793 and unknown genes and g.2950.peg.478 and unknown gene | -
SERt2r: L-serine reversible transport via proton symport | H+ [extracellular space] + L-serine [extracellular space] <-> H+ [cytosol] + L-serine [cytosol] | several | - | g.2950.peg.76 or g.2950.peg.4 or g.2950.peg.231 | -
SHEMEabc: Siroheme transport via ABC system | ATP [cytosol] + H2O [cytosol] + Siroheme [extracellular space] -> ADP [cytosol] + H+ [cytosol] + phosphate [cytosol] + Siroheme [cytosol] | several | - | - | -
SO4t2: sulfate transport in via proton symport | H+ [extracellular space] + sulfate [extracellular space] <-> H+ [cytosol] + sulfate [cytosol] | several | - | - | -
SPMDabc: spermidine transport via ABC system | ATP [cytosol] + H2O [cytosol] + Spermidine [extracellular space] -> ADP [cytosol] + H+ [cytosol] + phosphate [cytosol] + Spermidine [cytosol] | several | 3.6.3.31 | - | -
SUCCt2r: succinate transport via proton symport | H+ [extracellular space] + Succinate [extracellular space] <-> H+ [cytosol] + Succinate [cytosol] | several | - | - | -
SUCpts: sucrose transport via PEP:Pyr PTS | Phosphoenolpyruvate [cytosol] + Sucrose [extracellular space] -> Pyruvate [cytosol] + Sucrose 6-phosphate [cytosol] | several | 2.7.1.69 | g.2950.peg.793 and g.2950.peg.478 and g.2950.peg.1406 and g.2950.peg.1406 | -
SULFACabc: sulfoacetate transport via ABC system | ATP [cytosol] + H2O [cytosol] + sulfoacetate [extracellular space] -> ADP [cytosol] + H+ [cytosol] + phosphate [cytosol] + sulfoacetate [cytosol] | several | - | unknown gene and g.2950.peg.610 and g.2950.peg.763 | -
TAURabc: taurine transport via ABC system | ATP [cytosol] + H2O [cytosol] + Taurine [extracellular space] -> ADP [cytosol] + H+ [cytosol] + phosphate [cytosol] + Taurine [cytosol] | several | 3.6.3.36 | g.2950.peg.763 and unknown gene and g.2950.peg.610 | -
THMabc: thiamine transport via ABC system | ATP [cytosol] + H2O [cytosol] + Thiamin [extracellular space] -> ADP [cytosol] + H+ [cytosol] + phosphate [cytosol] + Thiamin [cytosol] | several | - | unknown gene and g.2950.peg.568 and g.2950.peg.28 | -
TREpts: trehalose transport via PEP:Pyr PTS | Phosphoenolpyruvate [cytosol] + Trehalose [extracellular space] -> Pyruvate [cytosol] + alpha,alpha-Trehalose 6-phosphate [cytosol] | several | 2.7.1.69 | g.2950.peg.478 and unknown gene and g.2950.peg.793 and unknown gene | -
TRPt2r: L-tryptophan reversible transport via proton symport | H+ [extracellular space] + L-tryptophan [extracellular space] <-> H+ [cytosol] + L-tryptophan [cytosol] | several | - | 680646.3.1527_17.peg | -
TYRt2r: L-tyrosine reversible transport via proton symport | H+ [extracellular space] + L-tyrosine [extracellular space] <-> H+ [cytosol] + L-tyrosine [cytosol] | several | - | 680646.3.1527_17.peg | -
URAt2: uracil transport in via proton symport | H+ [extracellular space] + uracil [extracellular space] -> H+ [cytosol] + uracil [cytosol] | several | - | - | -
r1144: Major Facilitator (Mfs) Tcdb:2.A.18.6.3 | L-glutamate [extracellular space] + Sodium [extracellular space] -> L-glutamate [cytosol] + Sodium [cytosol] | several | - | g.2950.peg.750 or g.2950.peg.399 | -
r2137: Major Facilitator(MFS) TCDB:2.A.1.14.6 | Chloride [extracellular space] <-> Chloride [cytosol] | several | - | g.2950.peg.632 | -
t7ACZP: 7-Aminoclonazepam transport, reversible, hypothetical reaction | 7-Aminoclonazepam [extracellular space] <-> 7-Aminoclonazepam [cytosol] | several | - | - | -
tANZP: 7-Amino Nitrozepam transport, reversible, hypothetical reaction | 7-Amino Nitrozepam [extracellular space] <-> 7-Amino Nitrozepam [cytosol] | several | - | - | -
tCAP: Chloramphenicol transport, reversible, hypothetical reaction | Chloramphenicol [extracellular space] <-> Chloramphenicol [cytosol] | several | - | - | -
tCZP: Clonazepam transport, reversible, hypothetical reaction | Clonazepam [extracellular space] <-> Clonazepam [cytosol] | several | - | - | -
tNCAP: Nitrosochloramphenicol transport, reversible, hypothetical reaction | Nitrosochloramphenicol [extracellular space] <-> Nitrosochloramphenicol [cytosol] | several | - | - | -
tNZP: Nitrazepam transport, reversible, hypothetical reaction | Nitrazepam, Benzalin, Neozepam [extracellular space] <-> Nitrazepam, Benzalin, Neozepam [cytosol] | several | - | - | -
Cuabc: Copper transport via ABC system | ATP [cytosol] + Cu2+ [extracellular space] + H2O [cytosol] -> ADP [cytosol] + Cu2+ [cytosol] + H+ [cytosol] + phosphate [cytosol] | several | 3.6.3.4 | g.2950.peg.1319 | -
Cut1: Copper export via ATPase | ATP [cytosol] + Cu2+ [cytosol] + H2O [cytosol] -> ADP [cytosol] + Cu2+ [extracellular space] + H+ [cytosol] + phosphate [cytosol] | several | 3.6.3, 3.6.3.4 | g.2950.peg.1319 | -
MG2abc: magnesium transport via ABC system | ATP [cytosol] + H2O [cytosol] + magnesium [extracellular space] -> ADP [cytosol] + H+ [cytosol] + magnesium [cytosol] + phosphate [cytosol] | several | 3.6.3.2 | - | -
MGt5: magnesium transport in/out via permease (no H+) | magnesium [cytosol] <-> magnesium [extracellular space] | several | - | g.2950.peg.1601 | -